One subsystem of Lactobacillus acidophilus ATCC 4796 (Tjmoutinho/Lactobacillus), a genome-scale metabolic model of Lactobacillus acidophilus ATCC 4796: 7 reactions and 9 genes.
The model file names no subsystems; reactions are grouped by the subsystem or pathway that their identifiers have in BiGG, VMH, KEGG or MetaCyc, so a group may be only a fragment of its pathway.

- H2O + Anserine <=> beta-Alanine + 1-Methylhistidine in the cytosol. beta-Alanyl-N(pai)-methyl-L-histidine hydrolase (EC 3.4.13.20, 3.4.13.5), encoded by 525306_._3_._peg_._1517.
- H2O + H+ + 4-Imidazolone-5-propanoate => N-Formimino-L-glutamate in the cytosol. 4-imidazolone-5-propanoate amidohydrolase (EC 3.5.2.7), encoded by 525306_._3_._peg_._725 or 525306_._3_._peg_._98.
- L-Glutamate + 5-Formiminotetrahydrofolate <=> Tetrahydrofolate + N-Formimino-L-glutamate in the cytosol. 5-Formiminotetrahydrofolate:L-glutamate N-formiminotransferase (EC 2.1.2.5), encoded by 525306_._3_._peg_._1015.
- H2O + N-Formyl-L-aspartate <=> L-Aspartate + Formate in the cytosol. N-Formyl-L-aspartate amidohydrolase (EC 3.5.1.15, 3.5.1.8), encoded by 525306_._3_._peg_._1113 or 525306_._3_._peg_._1114.
- L-Glutamate + Formamide => H2O + N-Formimino-L-glutamate in the cytosol. N-Formimino-L-glutamate formiminohydrolase (EC 3.5.3.8), encoded by 525306_._3_._peg_._79.
- H+ + L-Histidine <=> CO2 + Histamine in the cytosol. L-histidine carboxy-lyase (histamine-forming) (EC 4.1.1.22, 4.1.1.28), encoded by 525306_._3_._peg_._794.
- D-erythro-imidazol-glycerol-phosphate => H2O + imidazole acetol-phosphate in the cytosol. D-erythro-1-(Imidazol-4-yl)glycerol 3-phosphate hydro-lyase (EC 4.2.1.19), encoded by 525306_._3_._peg_._789.

Genes: 525306_._3_._peg_._1517, 525306_._3_._peg_._725, 525306_._3_._peg_._98, 525306_._3_._peg_._1113, 525306_._3_._peg_._1114, 525306_._3_._peg_._79, 525306_._3_._peg_._794, 525306_._3_._peg_._789, 525306_._3_._peg_._1015

Subsystem: Histidine metabolism